Cysteine and methionine metabolism - Corynebacterium pseudotuberculosis I19
KEGG pathway cpx00270
Organism: Corynebacterium pseudotuberculosis I19 (Prokaryotes > Bacteria > Actinomycetota > Corynebacterium)
Projected from a reference pathway through KEGG orthologs, so not all of it need apply to this organism.
Class: Metabolism > Amino acid metabolism

Cysteine and methionine are sulfur-containing amino acids. Cysteine is synthesized from serine through different pathways in different organism groups. In bacteria and plants, cysteine is converted from serine (via acetylserine) by transfer of hydrogen sulfide. In animals, methionine-derived homocysteine is used as sulfur source and its condensation product with serine (cystathionine) is converted to cysteine. Cysteine is metabolized to pyruvate in multiple routes. Methionine is an essential amino acid, which animals cannot synthesize. In bacteria and plants, methionine is synthesized from aspartate. S-Adenosylmethionine (SAM), synthesized from methionine and ATP, is a methyl group donor in many important transfer reactions including DNA methylation for regulation of gene expression. SAM may also be used to regenerate methionine in the methionine salvage pathway.

## Cysteine biosynthesis, serine => cysteine (module M00021, complete in this genome)
Step 1: L-Serine <=> O-Acetyl-L-serine. L-Serine + Acetyl-CoA <=> O-Acetyl-L-serine + CoA (R00586, EC 2.3.1.30). Catalysed by serine O-acetyltransferase: cysE (CPI19_08590).
Step 2: O-Acetyl-L-serine + Hydrogen sulfide => L-Cysteine. O-Acetyl-L-serine + Hydrogen sulfide <=> L-Cysteine + Acetate (R00897, EC 2.5.1.47). Catalysed by cysteine synthase: cysK (CPI19_08585).

## Methionine biosynthesis, aspartate => homoserine => methionine (module M00017, partly present)
Step 1: L-Aspartate => 4-Phospho-L-aspartate. ATP + L-Aspartate <=> ADP + 4-Phospho-L-aspartate (R00480, EC 2.7.2.4). Catalysed by aspartate kinase: CPI19_00880.
Step 2: 4-Phospho-L-aspartate => L-Aspartate 4-semialdehyde. L-Aspartate 4-semialdehyde + Orthophosphate + NADP+ <=> 4-Phospho-L-aspartate + NADPH + H+ (R02291, EC 1.2.1.11). Catalysed by aspartate-semialdehyde dehydrogenase: CPI19_00890.
Step 3: L-Aspartate 4-semialdehyde <=> L-Homoserine. L-Homoserine + NAD+ <=> L-Aspartate 4-semialdehyde + NADH + H+ (R01773, EC 1.1.1.3). Catalysed by homoserine dehydrogenase: CPI19_07330. Alternatively: L-Homoserine + NADP+ <=> L-Aspartate 4-semialdehyde + NADPH + H+ (R01775, EC 1.1.1.3). Catalysed by homoserine dehydrogenase: CPI19_07330.
Step 4: L-Homoserine <=> O-Succinyl-L-homoserine. Reaction R01777. No gene is listed for this step.
Step 5: O-Succinyl-L-homoserine => L-Cystathionine. Reaction R03260. No gene is listed for this step.
Step 6: From the product of step 3: L-Homoserine => O-Phospho-L-homoserine. ATP + L-Homoserine <=> ADP + O-Phospho-L-homoserine (R01771, EC 2.7.1.39). Catalysed by homoserine kinase: CPI19_07325.
Step 7: O-Phospho-L-homoserine => L-Cystathionine. Reaction R13363. No gene is listed for this step.
Step 8: L-Cystathionine => L-Homocysteine. Reaction R01286. No gene is listed for this step.
Step 9: L-Homocysteine => L-Methionine. 5-Methyltetrahydrofolate + L-Homocysteine <=> Tetrahydrofolate + L-Methionine (R00946, EC 2.1.1.13). Catalysed by 5-methyltetrahydrofolate--homocysteine methyltransferase: metH (CPI19_06230).

## Methionine degradation (module M00035, partly present)
Step 1: L-Methionine => S-Adenosyl-L-methionine. Orthophosphate + Diphosphate + S-Adenosyl-L-methionine <=> ATP + L-Methionine + H2O (R00177, EC 2.5.1.6). Catalysed by S-adenosylmethionine synthetase: CPI19_05855.
Step 2: S-Adenosyl-L-methionine => S-Adenosyl-L-homocysteine. Reaction R04858. No gene is listed for this step.
Step 3: S-Adenosyl-L-homocysteine => L-Homocysteine. S-Adenosyl-L-homocysteine + H2O <=> Adenosine + L-Homocysteine (R00192, EC 3.13.2.1). Catalysed by adenosylhomocysteinase: CPI19_02585.
Step 4: L-Serine + L-Homocysteine => L-Cystathionine. L-Serine + L-Homocysteine <=> L-Cystathionine + H2O (R01290, EC 4.2.1.22). Catalysed by cystathionine beta-synthase: CPI19_08405.

## Further reactions
5'-Methylthioadenosine => S-Methyl-5-thio-D-ribose 1-phosphate. 5'-Methylthioadenosine + Orthophosphate <=> Adenine + S-Methyl-5-thio-D-ribose 1-phosphate (R01402, EC 2.4.2.28). Catalysed by purine-nucleoside/S-methyl-5'-thioadenosine phosphorylase / adenosine deaminase: pgeF (CPI19_04510).
2-Oxobutanoate <=> (S)-2-Aminobutanoate. (S)-2-Aminobutanoate + 2-Oxoglutarate <=> 2-Oxobutanoate + L-Glutamate (R10991, EC 2.6.1.42). Catalysed by branched-chain amino acid aminotransferase: CPI19_04295.
Mercaptopyruvate => 3-Mercaptolactate. 3-Mercaptolactate + NAD+ <=> Mercaptopyruvate + NADH + H+ (R03104, EC 1.1.1.27). Catalysed by L-lactate dehydrogenase: CPI19_01545, CPI19_10075.
Mercaptopyruvate => Pyruvate. Mercaptopyruvate + Thioredoxin <=> Hydrogen sulfide + Pyruvate + Thioredoxin disulfide (R03105, EC 2.8.1.2). Catalysed by thiosulfate/3-mercaptopyruvate sulfurtransferase: CPI19_02425, CPI19_09445.
L-Serine => Dehydroalanine. L-Serine <=> Dehydroalanine + H2O (R00590, EC 4.3.1.17). Catalysed by L-serine dehydratase: CPI19_01870, CPI19_05675.
O-Phospho-L-serine <=> 3-Phosphonooxypyruvate. O-Phospho-L-serine + 2-Oxoglutarate <=> 3-Phosphonooxypyruvate + L-Glutamate (R04173, EC 2.6.1.52). Catalysed by phosphoserine aminotransferase: serC (CPI19_08475).
3-Phosphonooxypyruvate <=> 3-Phospho-D-glycerate. 3-Phospho-D-glycerate + NAD+ <=> 3-Phosphonooxypyruvate + NADH + H+ (R01513, EC 1.1.1.95). Catalysed by D-3-phosphoglycerate dehydrogenase / 2-oxoglutarate reductase: CPI19_07020.
O-Phospho-L-serine => L-Cysteine. O-Phospho-L-serine + Hydrogen sulfide <=> L-Cysteine + Orthophosphate (R07274, EC 2.5.1.47). Catalysed by cysteine synthase: cysK.
(2R)-3-Sulfolactate <=> 3-Sulfopyruvate. (2R)-3-Sulfolactate + NAD+ <=> 3-Sulfopyruvate + NADH + H+ (R07136, EC 1.1.1.37). Catalysed by malate dehydrogenase: CPI19_03490.

## Compounds on the reference map, across all species
S-Adenosyl-L-methionine; S-Adenosyl-L-homocysteine; Pyruvate; L-Alanine; L-Aspartate; Glutathione; Sulfate; L-Serine; L-Methionine; Sulfite; L-Cysteine; 2-Oxobutanoate; L-Homocysteine; 5'-Methylthioadenosine; 3-Phospho-D-glycerate; L-Homoserine; Hydrogen sulfide; Methanethiol; L-Aspartate 4-semialdehyde; L-Cystine; L-Cysteate; 3-Sulfino-L-alanine; D-Cysteine; Mercaptopyruvate; O-Acetyl-L-serine; O-Phospho-L-serine; O-Acetyl-L-homoserine; O-Succinyl-L-homoserine; S-Adenosylmethioninamine; 4-Methylthio-2-oxobutanoic acid; 1-Aminocyclopropane-1-carboxylate; L-Homocystine; Thiocysteine; Dehydroalanine; L-Cystathionine; (S)-2-Aminobutanoate; L-Methionine S-oxide; 4-Phospho-L-aspartate; 5-Methylthio-D-ribose; N-Formylmethionine; 3-Phosphonooxypyruvate; S-Inosyl-L-homocysteine; S-Ribosyl-L-homocysteine; S-Methyl-5-thio-D-ribose 1-phosphate; S-Methyl-5-thio-D-ribulose 1-phosphate; Nicotianamine; Aminoacyl-L-methionine; S-Glutathionyl-L-cysteine; 3-Sulfinylpyruvate; 3-Sulfopyruvate; 3-Mercaptolactate; S-Sulfo-L-cysteine; Ethylene; 3-(Methylthio)propanoate; Sulfur dioxide; 1-Deoxy-D-xylulose 5-phosphate; HSO3-; (S)-3-Sulfolactate; (2R)-3-Sulfolactate; 1,2-Dihydroxy-5-(methylthio)pent-1-en-3-one; 2,3-Diketo-5-methylthiopentyl-1-phosphate; 2-Hydroxy-3-keto-5-methylthiopentenyl-1-phosphate; N-Acyl-L-homoserine lactone; 5'-S-Methyl-5'-thioinosine; gamma-L-Glutamyl-L-2-aminobutyrate; Ophthalmate; S-Methyl-1-thio-D-xylulose 5-phosphate

## Modules complete in this genome
Cysteine biosynthesis, serine => cysteine (M00021)

## Related pathways
Glycolysis / Gluconeogenesis; Alanine, aspartate and glutamate metabolism; Glycine, serine and threonine metabolism; Valine, leucine and isoleucine biosynthesis; Taurine and hypotaurine metabolism; Glutathione metabolism; Pyruvate metabolism; Propanoate metabolism; Pantothenate and CoA biosynthesis; Terpenoid backbone biosynthesis; Sulfur metabolism
